# Fatty acid metabolism - Nitratifractor salsuginis
KEGG pathway nsa01212
Organism: Nitratifractor salsuginis (Prokaryotes > Bacteria > Campylobacterota > Nitratifractor)
Projected from a reference pathway through KEGG orthologs, so not all of it need apply to this organism.
Class: Pathway map

## Fatty acid biosynthesis, elongation (module M00083, complete in this genome)
Step 1: Acetyl-[acyl-carrier protein] + Malonyl-[acyl-carrier protein] => Acetoacetyl-[acp]. Acetyl-[acyl-carrier protein] + Malonyl-[acyl-carrier protein] <=> Acetoacetyl-[acp] + CO2 + Acyl-carrier protein (R04355, EC 2.3.1.179). Catalysed by 3-oxoacyl-[acyl-carrier-protein] synthase II: Nitsa_0524.
Step 2: Acetoacetyl-[acp] => (3R)-3-Hydroxybutanoyl-[acyl-carrier protein]. (3R)-3-Hydroxybutanoyl-[acyl-carrier protein] + NADP+ <=> Acetoacetyl-[acp] + NADPH + H+ (R04533, EC 1.1.1.100). Catalysed by 3-oxoacyl-[acyl-carrier protein] reductase: Nitsa_0489.
Step 3: (3R)-3-Hydroxybutanoyl-[acyl-carrier protein] => But-2-enoyl-[acyl-carrier protein]. (3R)-3-Hydroxybutanoyl-[acyl-carrier protein] <=> But-2-enoyl-[acyl-carrier protein] + H2O (R04428, EC 4.2.1.59). Catalysed by 3-hydroxyacyl-[acyl-carrier-protein] dehydratase: Nitsa_1217.
Step 4: But-2-enoyl-[acyl-carrier protein] => Butyryl-[acp]. Butyryl-[acp] + NAD+ <=> But-2-enoyl-[acyl-carrier protein] + NADH + H+ (R04429, EC 1.3.1.9). Catalysed by enoyl-[acyl-carrier protein] reductase I: Nitsa_1135. Alternatively: Butyryl-[acp] + NADP+ <=> But-2-enoyl-[acyl-carrier protein] + NADPH + H+ (R04430, EC 1.3.1.10). Catalysed by enoyl-[acyl-carrier protein] reductase I: Nitsa_1135.
Step 5: Butyryl-[acp] + Malonyl-[acyl-carrier protein] => 3-Oxohexanoyl-[acp]. Butyryl-[acp] + Malonyl-[acyl-carrier protein] <=> 3-Oxohexanoyl-[acp] + CO2 + Acyl-carrier protein (R04952, EC 2.3.1.179). Catalysed by 3-oxoacyl-[acyl-carrier-protein] synthase II: Nitsa_0524.
Step 6: 3-Oxohexanoyl-[acp] => (3R)-3-Hydroxyhexanoyl-[acyl-carrier protein]. (3R)-3-Hydroxyhexanoyl-[acyl-carrier protein] + NADP+ <=> 3-Oxohexanoyl-[acp] + NADPH + H+ (R04953, EC 1.1.1.100). Catalysed by 3-oxoacyl-[acyl-carrier protein] reductase: Nitsa_0489.
Step 7: (3R)-3-Hydroxyhexanoyl-[acyl-carrier protein] => trans-Hex-2-enoyl-[acp]. (3R)-3-Hydroxyhexanoyl-[acyl-carrier protein] <=> trans-Hex-2-enoyl-[acp] + H2O (R04954, EC 4.2.1.59). Catalysed by 3-hydroxyacyl-[acyl-carrier-protein] dehydratase: Nitsa_1217.
Step 8: trans-Hex-2-enoyl-[acp] => Hexanoyl-[acp]. Hexanoyl-[acp] + NAD+ <=> trans-Hex-2-enoyl-[acp] + NADH + H+ (R04955, EC 1.3.1.9). Catalysed by enoyl-[acyl-carrier protein] reductase I: Nitsa_1135. Alternatively: Hexanoyl-[acp] + NADP+ <=> trans-Hex-2-enoyl-[acp] + NADPH + H+ (R04956, EC 1.3.1.10). Catalysed by enoyl-[acyl-carrier protein] reductase I: Nitsa_1135.
Step 9: Hexanoyl-[acp] + Malonyl-[acyl-carrier protein] => 3-Oxooctanoyl-[acp]. Hexanoyl-[acp] + Malonyl-[acyl-carrier protein] <=> 3-Oxooctanoyl-[acp] + CO2 + Acyl-carrier protein (R04957, EC 2.3.1.179). Catalysed by 3-oxoacyl-[acyl-carrier-protein] synthase II: Nitsa_0524.
Step 10: 3-Oxooctanoyl-[acp] => (3R)-3-Hydroxyoctanoyl-[acyl-carrier protein]. (3R)-3-Hydroxyoctanoyl-[acyl-carrier protein] + NADP+ <=> 3-Oxooctanoyl-[acp] + NADPH + H+ (R04536, EC 1.1.1.100). Catalysed by 3-oxoacyl-[acyl-carrier protein] reductase: Nitsa_0489.
Step 11: (3R)-3-Hydroxyoctanoyl-[acyl-carrier protein] => trans-Oct-2-enoyl-[acp]. (3R)-3-Hydroxyoctanoyl-[acyl-carrier protein] <=> trans-Oct-2-enoyl-[acp] + H2O (R04537, EC 4.2.1.59). Catalysed by 3-hydroxyacyl-[acyl-carrier-protein] dehydratase: Nitsa_1217.
Step 12: trans-Oct-2-enoyl-[acp] => Octanoyl-[acp]. Octanoyl-[acp] + NAD+ <=> trans-Oct-2-enoyl-[acp] + NADH + H+ (R04958, EC 1.3.1.9). Catalysed by enoyl-[acyl-carrier protein] reductase I: Nitsa_1135. Alternatively: Octanoyl-[acp] + NADP+ <=> trans-Oct-2-enoyl-[acp] + NADPH + H+ (R04959, EC 1.3.1.10). Catalysed by enoyl-[acyl-carrier protein] reductase I: Nitsa_1135.
Step 13: Octanoyl-[acp] + Malonyl-[acyl-carrier protein] => 3-Oxodecanoyl-[acp]. Octanoyl-[acp] + Malonyl-[acyl-carrier protein] <=> 3-Oxodecanoyl-[acp] + CO2 + Acyl-carrier protein (R04960, EC 2.3.1.179). Catalysed by 3-oxoacyl-[acyl-carrier-protein] synthase II: Nitsa_0524.
Step 14: 3-Oxodecanoyl-[acp] => (3R)-3-Hydroxydecanoyl-[acyl-carrier protein]. (3R)-3-Hydroxydecanoyl-[acyl-carrier protein] + NADP+ <=> 3-Oxodecanoyl-[acp] + NADPH (R04534, EC 1.1.1.100). Catalysed by 3-oxoacyl-[acyl-carrier protein] reductase: Nitsa_0489.
Step 15: (3R)-3-Hydroxydecanoyl-[acyl-carrier protein] => trans-Dec-2-enoyl-[acp]. (3R)-3-Hydroxydecanoyl-[acyl-carrier protein] <=> trans-Dec-2-enoyl-[acp] + H2O (R04535, EC 4.2.1.59). Catalysed by 3-hydroxyacyl-[acyl-carrier-protein] dehydratase: Nitsa_1217.
Step 16: trans-Dec-2-enoyl-[acp] => Decanoyl-[acp]. Decanoyl-[acp] + NAD+ <=> trans-Dec-2-enoyl-[acp] + NADH + H+ (R04961, EC 1.3.1.9). Catalysed by enoyl-[acyl-carrier protein] reductase I: Nitsa_1135. Alternatively: Decanoyl-[acp] + NADP+ <=> trans-Dec-2-enoyl-[acp] + NADPH + H+ (R04962, EC 1.3.1.10). Catalysed by enoyl-[acyl-carrier protein] reductase I: Nitsa_1135.
Step 17: Decanoyl-[acp] + Malonyl-[acyl-carrier protein] => 3-Oxododecanoyl-[acp]. Decanoyl-[acp] + Malonyl-[acyl-carrier protein] <=> 3-Oxododecanoyl-[acp] + CO2 + Acyl-carrier protein (R04963, EC 2.3.1.179). Catalysed by 3-oxoacyl-[acyl-carrier-protein] synthase II: Nitsa_0524.
Step 18: 3-Oxododecanoyl-[acp] => (3R)-3-Hydroxydodecanoyl-[acyl-carrier protein]. (3R)-3-Hydroxydodecanoyl-[acyl-carrier protein] + NADP+ <=> 3-Oxododecanoyl-[acp] + NADPH + H+ (R04964, EC 1.1.1.100). Catalysed by 3-oxoacyl-[acyl-carrier protein] reductase: Nitsa_0489.
Step 19: (3R)-3-Hydroxydodecanoyl-[acyl-carrier protein] => trans-Dodec-2-enoyl-[acp]. (3R)-3-Hydroxydodecanoyl-[acyl-carrier protein] <=> trans-Dodec-2-enoyl-[acp] + H2O (R04965, EC 4.2.1.59). Catalysed by 3-hydroxyacyl-[acyl-carrier-protein] dehydratase: Nitsa_1217.
Step 20: trans-Dodec-2-enoyl-[acp] => Dodecanoyl-[acyl-carrier protein]. Dodecanoyl-[acyl-carrier protein] + NAD+ <=> trans-Dodec-2-enoyl-[acp] + NADH + H+ (R04724, EC 1.3.1.9). Catalysed by enoyl-[acyl-carrier protein] reductase I: Nitsa_1135. Alternatively: Dodecanoyl-[acyl-carrier protein] + NADP+ <=> trans-Dodec-2-enoyl-[acp] + NADPH + H+ (R04725, EC 1.3.1.10). Catalysed by enoyl-[acyl-carrier protein] reductase I: Nitsa_1135.
Step 21: Dodecanoyl-[acyl-carrier protein] + Malonyl-[acyl-carrier protein] => 3-Oxotetradecanoyl-[acp]. Dodecanoyl-[acyl-carrier protein] + Malonyl-[acyl-carrier protein] <=> 3-Oxotetradecanoyl-[acp] + CO2 + Acyl-carrier protein (R04726, EC 2.3.1.179). Catalysed by 3-oxoacyl-[acyl-carrier-protein] synthase II: Nitsa_0524.
Step 22: 3-Oxotetradecanoyl-[acp] => (3R)-3-Hydroxytetradecanoyl-[acyl-carrier protein]. (3R)-3-Hydroxytetradecanoyl-[acyl-carrier protein] + NADP+ <=> 3-Oxotetradecanoyl-[acp] + NADPH + H+ (R04566, EC 1.1.1.100). Catalysed by 3-oxoacyl-[acyl-carrier protein] reductase: Nitsa_0489.
Step 23: (3R)-3-Hydroxytetradecanoyl-[acyl-carrier protein] => trans-Tetradec-2-enoyl-[acp]. (3R)-3-Hydroxytetradecanoyl-[acyl-carrier protein] <=> trans-Tetradec-2-enoyl-[acp] + H2O (R04568, EC 4.2.1.59). Catalysed by 3-hydroxyacyl-[acyl-carrier-protein] dehydratase: Nitsa_1217.
Step 24: trans-Tetradec-2-enoyl-[acp] => Tetradecanoyl-[acp]. Tetradecanoyl-[acp] + NAD+ <=> trans-Tetradec-2-enoyl-[acp] + NADH + H+ (R04966, EC 1.3.1.9). Catalysed by enoyl-[acyl-carrier protein] reductase I: Nitsa_1135. Alternatively: Tetradecanoyl-[acp] + NADP+ <=> trans-Tetradec-2-enoyl-[acp] + NADPH + H+ (R04967, EC 1.3.1.10). Catalysed by enoyl-[acyl-carrier protein] reductase I: Nitsa_1135.
Step 25: Tetradecanoyl-[acp] + Malonyl-[acyl-carrier protein] => 3-Oxohexadecanoyl-[acp]. Tetradecanoyl-[acp] + Malonyl-[acyl-carrier protein] <=> 3-Oxohexadecanoyl-[acp] + CO2 + Acyl-carrier protein (R04968, EC 2.3.1.179). Catalysed by 3-oxoacyl-[acyl-carrier-protein] synthase II: Nitsa_0524.
Step 26: 3-Oxohexadecanoyl-[acp] => (3R)-3-Hydroxypalmitoyl-[acyl-carrier protein]. (3R)-3-Hydroxypalmitoyl-[acyl-carrier protein] + NADP+ <=> 3-Oxohexadecanoyl-[acp] + NADPH + H+ (R04543, EC 1.1.1.100). Catalysed by 3-oxoacyl-[acyl-carrier protein] reductase: Nitsa_0489.
Step 27: (3R)-3-Hydroxypalmitoyl-[acyl-carrier protein] => trans-Hexadec-2-enoyl-[acp]. (3R)-3-Hydroxypalmitoyl-[acyl-carrier protein] <=> trans-Hexadec-2-enoyl-[acp] + H2O (R04544, EC 4.2.1.59). Catalysed by 3-hydroxyacyl-[acyl-carrier-protein] dehydratase: Nitsa_1217.
Step 28: trans-Hexadec-2-enoyl-[acp] => Hexadecanoyl-[acp]. Hexadecanoyl-[acp] + NAD+ <=> trans-Hexadec-2-enoyl-[acp] + NADH + H+ (R04969, EC 1.3.1.9). Catalysed by enoyl-[acyl-carrier protein] reductase I: Nitsa_1135. Alternatively: Hexadecanoyl-[acp] + NADP+ <=> trans-Hexadec-2-enoyl-[acp] + NADPH + H+ (R04970, EC 1.3.1.10). Catalysed by enoyl-[acyl-carrier protein] reductase I: Nitsa_1135.

## Fatty acid biosynthesis, initiation (module M00082, complete in this genome)
Step 1: Acetyl-CoA => Malonyl-CoA. ATP + Acetyl-CoA + HCO3- <=> ADP + Orthophosphate + Malonyl-CoA (R00742, EC 6.4.1.2). Catalysed by acetyl-CoA carboxylase, biotin carboxylase subunit: Nitsa_2000; acetyl-CoA carboxylase carboxyl transferase subunit alpha: Nitsa_0525; acetyl-CoA carboxylase carboxyl transferase subunit beta: Nitsa_1029; acetyl-CoA carboxylase biotin carboxyl carrier protein: Nitsa_2001.
Step 2: Malonyl-CoA => Malonyl-[acyl-carrier protein]. Malonyl-CoA + Acyl-carrier protein <=> CoA + Malonyl-[acyl-carrier protein] (R01626, EC 2.3.1.39). Catalysed by [acyl-carrier-protein] S-malonyltransferase: Nitsa_0795.
Step 3: From the substrate of step 1: Acetyl-CoA => Acetyl-[acyl-carrier protein]. Reaction R01624. No gene is listed for this step.
Step 4: Acetyl-[acyl-carrier protein] + Malonyl-[acyl-carrier protein] => Acetoacetyl-[acp]. Reaction R04355 (Nitsa_0524), as in step 1 of module M00083.
* Alternative to steps 3-4: Acetyl-CoA + Malonyl-[acyl-carrier protein] => Acetoacetyl-[acp]. Acetyl-CoA + Malonyl-[acyl-carrier protein] <=> Acetoacetyl-[acp] + CoA + CO2 (R10707, EC 2.3.1.180). Catalysed by 3-oxoacyl-[acyl-carrier-protein] synthase III: Nitsa_0304.

## Further reactions
* Hexadecanoic acid => Palmitoyl-CoA. ATP + Hexadecanoic acid + CoA <=> AMP + Palmitoyl-CoA + Diphosphate (R01280, EC 6.2.1.3). Catalysed by long-chain-fatty-acid---CoA ligase: Nitsa_2016.
* Hexadecanoyl-[acp] => 3-Oxostearoyl-[acp]. Hexadecanoyl-[acp] + Malonyl-[acyl-carrier protein] <=> 3-Oxostearoyl-[acp] + Acyl-carrier protein + CO2 (R07762, EC 2.3.1.179). Catalysed by 3-oxoacyl-[acyl-carrier-protein] synthase II: Nitsa_0524.
* 3-Oxostearoyl-[acp] => (3R)-3-Hydroxyoctadecanoyl-[acyl-carrier protein]. 3-Oxostearoyl-[acp] + NADPH + H+ <=> (3R)-3-Hydroxyoctadecanoyl-[acyl-carrier protein] + NADP+ (R07763, EC 1.1.1.100). Catalysed by 3-oxoacyl-[acyl-carrier protein] reductase: Nitsa_0489.
* (3R)-3-Hydroxyoctadecanoyl-[acyl-carrier protein] => (2E)-Octadecenoyl-[acp]. (3R)-3-Hydroxyoctadecanoyl-[acyl-carrier protein] <=> (2E)-Octadecenoyl-[acp] + H2O (R07764, EC 2.3.1.-, 4.2.1.-). Catalysed by 3-hydroxyacyl-[acyl-carrier-protein] dehydratase: Nitsa_1217.
* (2E)-Octadecenoyl-[acp] => Octadecanoyl-[acyl-carrier protein]. (2E)-Octadecenoyl-[acp] + NADH + H+ <=> Octadecanoyl-[acyl-carrier protein] + NAD+ (R07765, EC 1.3.1.9). Catalysed by enoyl-[acyl-carrier protein] reductase I: Nitsa_1135.

## Modules complete in this genome
* beta-Oxidation, acyl-CoA synthesis (M00086)
* Fatty acid biosynthesis, initiation (M00082)
* Fatty acid biosynthesis, elongation (M00083)
